One subsystem of lane122s000601_bin.7.o (franciscozorrilla/soil_auxo), a genome-scale metabolic model of an organism or community that the file does not name: 5 reactions and 1 gene.
The model file names no subsystems; reactions are grouped by the subsystem or pathway that their identifiers have in BiGG, VMH, KEGG or MetaCyc, so a group may be only a fragment of its pathway.

- ATP + D-Gluconate => 6-Phospho-D-gluconate + ADP + H+ in the cytosol. Gluconokinase, no gene assigned.
- Alpha D-glucose <=> D-Glucose in the cytosol. Aldose 1-epimerase (EC 5.1.3.3), encoded by k141_500618_flag_1_multi_2_0000_len_1674_1.
- ATP + D-Glucose => ADP + D-Glucose 6-phosphate + H+ in the cytosol. Hexokinase (D-glucose:ATP), no gene assigned.
- 2 H+ + NADH + O2 + Salicylate => Catechol + CO2 + H2O + NAD+ in the cytosol. Salicylate NADH oxygen oxidoreductase 1-hydroxylating, no gene assigned.
- Catechol + O2 => 2-Hydroxymuconate semialdehyde in the cytosol. Catechol oxygen 2 3-oxidoreductasedecyclizing, no gene assigned.

Subsystem: Carbohydrate Metabolism